Reactions with no subsystem in Citrobacter rodentium (strain ICC168) (part 6 of 6)
Subsystem of Path2Models BMID000000140746, a genome-scale metabolic model of Citrobacter rodentium (strain ICC168). It holds 886 reactions and 689 genes.

reaction | equation | compartment | EC | gene rule | PMID
MNXR61869_i | H2O + alpha-D-glucose <=> alpha-maltopentaose + alpha-D-glucose | intracellular | 3.2.1.1 | MetaCyc_GJIG_2031_MONOMER or MetaCyc_GJIG_4282_MONOMER | -
MNXR61734_i | H2O + alpha-D-glucose <=> alpha-maltohexaose + alpha-D-glucose | intracellular | 3.2.1.1, 3.2.1.98 | MetaCyc_GJIG_2031_MONOMER or MetaCyc_GJIG_4282_MONOMER | -
MNXR62020_i | H2O + alpha-D-glucose <=> alpha-D-glucose + alpha-D-glucose | intracellular | 3.2.1.20 | MetaCyc_GJIG_461_MONOMER | -
MNXR61972_i | ADP + alpha-D-glucose <=> ADP-D-glucose + alpha-D-glucose | intracellular | 2.4.1.21 | MetaCyc_GJIG_4440_MONOMER | -
MNXR63373_i | alpha-D-glucose <=> starch | intracellular | 2.4.1.18 | MetaCyc_GJIG_4437_MONOMER | -
MNXR22478_i | starch + H2O <=> a large-branched glucan | intracellular | 3.2.1.1 | MetaCyc_GJIG_2031_MONOMER or MetaCyc_GJIG_4282_MONOMER | -
MNXR22800_i | 2 a biotinylated [BCCP monomer] <=> a biotinylated [BCCP dimer] | intracellular | - | - | -
MNXR61478_i | H2O + oxaloacetate + propanoyl-CoA <=> H(+) + CoA + (2S,3S)-2-methylcitrate(3-) | intracellular | 2.3.3.5 | MetaCyc_GJIG_411_MONOMER | -
MNXR33677_i | (Z)-but-2-ene-1,2,3-tricarboxylate + H2O <=> (2S,3S)-2-methylcitrate(3-) | intracellular | 4.2.1.79 | MetaCyc_GJIG_412_MONOMER | -
MNXR21667_i | 5'-chloro-5'-deoxyadenosine + phosphate <=> 5-chloro-5-deoxyribose 1-phosphate + adenine | intracellular | 2.4.2.1 | MetaCyc_GJIG_4956_MONOMER | -
MNXR21687_i | 5'-deoxy-5'-fluoroadenosine + phosphate <=> 5-fluoro-5-deoxy-D-ribose-1-phosphate + adenine | intracellular | 2.4.2.1 | MetaCyc_GJIG_4956_MONOMER | -
MNXR24137_i | uracil + an AP(apurinic or apyrimidinic) site created by glycosylic bond cleavage <=> a DNA with uracil | intracellular | 3.2.2.27 | MetaCyc_GJIG_2551_MONOMER | -
MNXR24150_i | H2O + 3-sulfino-L-alanine <=> L-alanine zwitterion + HSO(3)(-) | intracellular | 4.4.1.- | MetaCyc_GJIG_2893_MONOMER | -
MNXR23192_i | H(+) + HSO(3)(-) <=> HSO(3)(-) | intracellular | - | - | -
MNXR63084_i | a reduced c-type cytochrome + an oxidized cytochrome c554 <=> a reduced cytochrome c554 + ferricytochrome c | intracellular | - | - | -
MNXR444_i | H2O + cis-aconitate(3-) <=> D-threo-isocitrate(3-) | intracellular | 4.2.1.3 | MetaCyc_GJIG_791_MONOMER or MetaCyc_GJIG_1259_MONOMER or MetaCyc_GJIG_132_MONOMER or MetaCyc_GJIG_1739_MONOMER | -
RXN-14047 | citrate <=> D-threo-isocitrate(3-) | intracellular | - | MetaCyc_GJIG_791_MONOMER or MetaCyc_GJIG_1259_MONOMER or MetaCyc_GJIG_132_MONOMER or MetaCyc_GJIG_1739_MONOMER | -
MNXR61487_i | a DNA containing 6-O-methylguanine + peptidyl-cysteine <=> DNA (without 6-O-methylguanine) + a protein-S-methyl-L-cysteine | intracellular | 2.1.1.63 | MetaCyc_GJIG_1686_MONOMER or MetaCyc_GJIG_2372_MONOMER | -
MNXR30608_i: citrate hydroxymutase | isocitrate(3-) <=> citrate | intracellular | 4.2.1.3 | ROD_01251 or ROD_07671 or ROD_17241 | -
MNXR6217_i: 3-isopropylmalate dehydratase | (2S)-2-isopropylmalate(2-) <=> (2R,3S)-3-isopropylmalate(2-) | intracellular | 4.2.1.33 | ROD_00801 or ROD_00791 or MetaCyc_GJIG_84_MONOMER or MetaCyc_GJIG_85_MONOMER | -
MNXR61732_i | H2O + a glycopeptide-D-mannosyl-N4-(N-acetyl-D-glucosaminyl)2-asparagine <=> a glycopeptide-D-mannosyl-N4-N-acetyl-D-glucosamine + N-acetyl-D-glucosamine-asparagine | intracellular | 3.2.1.96 | MetaCyc_GJIG_4283_MONOMER | -
MNXR5372_i | H(+) + D-xylulose 5-phosphate(2-) + ADP <=> ATP + D-xylulose | intracellular | 2.7.1.17 | MetaCyc_GJIG_4286_MONOMER | -
MNXR32942_i | aldehydo-D-xylose <=> D-xylulose | intracellular | 5.3.1.5 | MetaCyc_GJIG_4285_MONOMER | -
MNXR59540_i: L-Leucyl-tRNA:protein leucyltransferase | Leu-tRNA(Leu) + protein polypeptide chain <=> L-leucyl-protein + polynucleotide | intracellular | 2.3.2.6 | MetaCyc_GJIG_975_MONOMER | -
MNXR61873_i | H2O + N-substituted aminoacyl-tRNA <=> an N-substituted amino acid + polynucleotide | intracellular | 3.1.1.29 | MetaCyc_GJIG_206_MONOMER or MetaCyc_GJIG_1826_MONOMER | -
MNXR63853_i | polynucleotide <=> tRNA containing 5,6-dihydrouridine | intracellular | - | MetaCyc_GJIG_3665_MONOMER or MetaCyc_GJIG_4608_MONOMER | -
MNXR24139_i | an AP(apurinic or apyrimidinic) site created by glycosylic bond cleavage <=> a damaged DNA (purine or pyrimidine) | intracellular | 3.2.2.23 | MetaCyc_GJIG_4226_MONOMER | -
MNXR63871_i | ADP + single-stranded DNA + phosphate <=> a supercoiled duplex DNA + ATP | intracellular | - | MetaCyc_GJIG_1050_MONOMER or MetaCyc_GJIG_2341_MONOMER or MetaCyc_GJIG_3405_MONOMER or MetaCyc_GJIG_3662_MONOMER or MetaCyc_GJIG_3972_MONOMER or MetaCyc_GJIG_4013_MONOMER or MetaCyc_GJIG_4209_MONOMER | -
MNXR20037_i | a cis-Δ3-decenoyl-[acp] <=> a trans-Δ2-decenoyl-[acp] | intracellular | 5.3.3.14 | - | -
MNXR38070_i | H2O + 3-β-hydroxyandrost-5-en-17-one 3-sulfate <=> 3 H(+) + dehydroepiandrosterone + sulfate | intracellular | 3.1.6.2 | MetaCyc_GJIG_4105_MONOMER | -
MNXR59230_i: aryl-sulfate sulfohydrolase | H(+) + phenol + sulfate <=> aryl sulfate + H2O | intracellular | 3.1.6.1 | MetaCyc_GJIG_893_MONOMER or MetaCyc_GJIG_2346_MONOMER or MetaCyc_GJIG_4101_MONOMER or MetaCyc_GJIG_4105_MONOMER | -
MNXR59435_i: Arylsulfate:phenol sulfotransferase | aryl sulfate + phenol <=> aryl sulfate + phenol | intracellular | 2.8.2.22 | MetaCyc_GJIG_3609_MONOMER | -
MNXR24138_i | a DNA containing a apyrimidinic site <=> a damaged DNA pyrimidine | intracellular | 4.2.99.18 | MetaCyc_GJIG_1452_MONOMER | -
MNXR20028_i | a 3'-terminal unsaturated sugar + a 5'-phosphopolynucleotide <=> a DNA containing abasic site | intracellular | 4.2.99.18 | MetaCyc_GJIG_1452_MONOMER | -
MNXR61737_i | a DNA containing pyrimidine dimer + H2O <=> a DNA containing abasic site | intracellular | 3.2.2.17 | MetaCyc_GJIG_3777_MONOMER | -
MNXR61951_i | H(+) + dTDP + alpha-D-FucNAc4-(1->4)-beta-D-ManNAcA-(1->4)-D-GlcNAc-undecaprenyl diphosphate <=> beta-D-ManNAcA-(1->4)-alpha-D-GlcNAc-1-diphospho-ditrans,octacis-undecaprenol + dTDP-4-acetamido-4,6-dideoxy-D-galactose | intracellular | 2.4.1.- | MetaCyc_GJIG_3998_MONOMER | -
MNXR37688_i | ADP + phosphate + 4-(2'-carboxyphenyl)-4-oxobutyryl-CoA <=> CoA + 2-succinatobenzoate + ATP | intracellular | 6.2.1.26 | MetaCyc_GJIG_2697_MONOMER | -
MNXR61477_i | H2O + an (S)-2-haloacid <=> (R)-2-hydroxyacid + halide | intracellular | 3.8.1.10, 3.8.1.2 | MetaCyc_GJIG_3968_MONOMER or MetaCyc_GJIG_3979_MONOMER | -
MNXR61929_i | cyclobutadipyrimidine <=> DNA-Adjacent-Pyrimidines | intracellular | 4.1.99.3 | MetaCyc_GJIG_726_MONOMER | -
MNXR12826_i | H2O + folate <=> 4-\{[(2-amino-4-hydroxypteridin-6-yl)methyl]amino\}benzoate + glutamate(1-) | intracellular | 3.4.17.11 | MetaCyc_GJIG_619_MONOMER | -
MNXR20567_i | H(+) + N-acetyl-D-glucosamine 6-phosphate + ADP <=> N-acetyl-beta-D-glucosamine + ATP | intracellular | 2.7.1.59 | MetaCyc_GJIG_1202_MONOMER | -
MNXR63890_i | N-acetyl-beta-D-glucosamine + 1,6-anhydro-N-acetyl-beta-muramate <=> N-acetyl-β-D-glucosamine(anhydrous)-N-acetylmuramate + H2O | intracellular | 3.2.1.52 | MetaCyc_GJIG_1185_MONOMER | -
MNXR24228_i | GlcNAc-1,6-anhMurNAc-L-Ala-γ-D-Glu-DAP-D-Ala + H2O <=> N-acetyl-β-D-glucosamine(anhydrous)-N-acetylmuramate + L-alanyl-gamma-D-glutamyl-meso-diaminopimelate-D-alanine | intracellular | 3.5.1.28 | MetaCyc_GJIG_121_MONOMER or MetaCyc_GJIG_901_MONOMER or MetaCyc_GJIG_2417_MONOMER or MetaCyc_GJIG_2900_MONOMER or MetaCyc_GJIG_3261_MONOMER | -
MNXR26737_i | H2O + L-alanyl-gamma-D-glutamyl-meso-diaminopimelate-D-alanine <=> L-alanyl-gamma-D-glutamyl-meso-diaminopimelate + D-alanine zwitterion | intracellular | 3.4.17.13 | MetaCyc_GJIG_1843_MONOMER | -
MNXR21182_i | 4 H2O + 2 a peptidoglycan dimer (mycobacteria) <=> H(+) + a peptidoglycan with D,D cross-links (mycobacteria) + 4 D-alanine zwitterion + ω, mono-trans,octa-cis-decaprenyl diphosphate | intracellular | - | MetaCyc_GJIG_160_MONOMER | -
MNXR21372_i | H(+) + ω, mono-trans,octa-cis-decaprenyl diphosphate + a peptidoglycan dimer (mycobacteria) <=> 2 N-acetylglucosamine--N-acetylmuramyl-(pentapeptide) pyrophosphoryl-decaprenol | intracellular | 2.4.1.- | MetaCyc_GJIG_160_MONOMER | -
MNXR21181_i | 4 H2O + 2 a peptidoglycan dimer (mycobacteria) <=> H(+) + a peptidoglycan with L,D cross-links (mycobacteria) + 4 D-alanine zwitterion + ω, mono-trans,octa-cis-decaprenyl diphosphate | intracellular | - | - | -
MNXR62278_i | H(+) + a peptidoglycan with D,D cross-link (S. aureus) + 4 D-alanine zwitterion + Undecaprenyl diphosphate <=> 2 a peptidoglycan dimer (S. aureus) + 3 H2O | intracellular | 3.4.16.4 | MetaCyc_GJIG_661_MONOMER or MetaCyc_GJIG_869_MONOMER or MetaCyc_GJIG_2171_MONOMER or MetaCyc_GJIG_4692_MONOMER | -
MNXR62347_i | H(+) + a peptidoglycan dimer (S. aureus) + Undecaprenyl diphosphate <=> 2 undecaprenyldiphospho-N-acetyl-(N-acetylglucosaminyl)muramoyl-L-alanyl-D-isoglutaminyl-(glycyl)5-L-lysyl-D-alanyl-D-alanine | intracellular | 2.4.1.129 | MetaCyc_GJIG_97_MONOMER or MetaCyc_GJIG_160_MONOMER | -
MNXR19851_i | D-alanine zwitterion + a N-acetylglucosamine--N-acetylmuramyl-(tetrapeptide) pyrophosphoryl-undecaprenol <=> a lipid II + H2O | intracellular | 3.4.16.4 | MetaCyc_GJIG_661_MONOMER or MetaCyc_GJIG_869_MONOMER or MetaCyc_GJIG_2171_MONOMER or MetaCyc_GJIG_4692_MONOMER | -
MNXR62358_i | H(+) + a peptidoglycan with D,D cross-link (E. faecium) + 4 D-alanine zwitterion + Undecaprenyl diphosphate <=> 2 a peptidoglycan dimer (E. faeciums) + 3 H2O | intracellular | 3.4.16.4 | MetaCyc_GJIG_661_MONOMER or MetaCyc_GJIG_869_MONOMER or MetaCyc_GJIG_2171_MONOMER or MetaCyc_GJIG_4692_MONOMER | -
MNXR62357_i | H(+) + a peptidoglycan dimer (E. faeciums) + Undecaprenyl diphosphate <=> 2 N-acetylmuramoyl-L-alanyl-D-isoglutaminyl-N-(β-D-asparaginyl)-L-lysyl-D-alanyl-D-alanine-diphosphoundecaprenyl-N-acetylglucosamine | intracellular | 2.4.1.129 | MetaCyc_GJIG_97_MONOMER or MetaCyc_GJIG_160_MONOMER | -
MNXR62348_i | a peptidoglycan dimer (meso-diaminopimelate containing) + 2 H2O <=> a peptidoglycan with D,D cross-links (meso-diaminopimelate containing) + 2 D-alanine zwitterion + Undecaprenyl diphosphate | intracellular | 3.4.16.4 | MetaCyc_GJIG_661_MONOMER or MetaCyc_GJIG_869_MONOMER or MetaCyc_GJIG_2171_MONOMER or MetaCyc_GJIG_4692_MONOMER | -
MNXR19855_i | D-alanine zwitterion + N-Acetyl-D-glucosaminyl-N-acetylmuramoyl-L-Ala-D-glutamyl-6-carboxy-L-lysine <=> N-Acetyl-D-glucosaminyl-N-acetylmuramoyl-L-Ala-D-glutamyl-6-carboxy-L-lysyl-D-alanine + H2O | intracellular | 3.4.17.13 | MetaCyc_GJIG_1843_MONOMER | -
MNXR61525_i | undecaprenyldiphosphonato-N-acetyl-(N-acetylglucosaminyl)muramoyl-L-alanyl-gamma-D-glutamyl-L-lysyl-D-alanyl-D-alanine + peptidoglycan <=> peptidoglycan + Undecaprenyl diphosphate | intracellular | 2.4.1.129 | MetaCyc_GJIG_97_MONOMER or MetaCyc_GJIG_160_MONOMER | -
MNXR62355_i | H(+) + a peptidoglycan dimer (tetrapeptide) + Undecaprenyl diphosphate <=> 2 N-acetylmuramoyl-L-alanyl-D-isoglutaminyl-N-(β-D-asparaginyl)-L-lysyl-D-alanine-diphosphoundecaprenyl-N-acetylglucosamine | intracellular | 2.4.1.129 | MetaCyc_GJIG_97_MONOMER or MetaCyc_GJIG_160_MONOMER | -
MNXR63920_i | H(+) + a peptidoglycan dimer (meso-diaminopimelate containing) + Undecaprenyl diphosphate <=> 2 N-acetylmuramoyl-L-alanyl-D-glutamyl-meso-2,6-diaminopimelyl-D-alanyl-D-alanine-diphosphoundecaprenyl-N-acetylglucosamine | intracellular | 2.4.1.129 | MetaCyc_GJIG_4665_MONOMER or MetaCyc_GJIG_97_MONOMER or MetaCyc_GJIG_160_MONOMER | -
MNXR37344_i | H2O + myo-inositol monophosphate <=> myo-inositol + phosphate | intracellular | 3.1.3.25 | MetaCyc_GJIG_2502_MONOMER | -
MNXR58022_i | H2O + 1D-myo-inositol 6-phosphate(2-) <=> myo-inositol + phosphate | intracellular | 3.1.3.25 | - | -
MNXR62244_i | myo-inositol + phosphate <=> 1D-myo-inositol (5)-monophosphate + H2O | intracellular | 3.1.3.25 | - | -
MNXR63326_i | H2O + 1D-myo-inositol (2) monophosphate <=> myo-inositol + phosphate | intracellular | - | - | -
MNXR62415_i | H2O + an N-acetyl-D-galactosalaminyl-[glycoprotein] <=> Polysaccharide + N-acetyl-beta-D-galactosamine | intracellular | 3.2.1.52 | MetaCyc_GJIG_1185_MONOMER | -
MNXR24357_i | 2 H2O + (2,3-dihydroxybenzoylserine)3 <=> 3 N-(2,3-dihydroxybenzoyl)-L-serinate | intracellular | - | MetaCyc_GJIG_607_MONOMER | -
MNXR1900_i | 3 H2O + enterobactin <=> 3 H(+) + 3 N-(2,3-dihydroxybenzoyl)-L-serinate | intracellular | - | MetaCyc_GJIG_607_MONOMER | -
MNXR62645_i | H2O + beta-D-GlcpNAc-(1->4)-beta-D-GlcpNAc-(1->4)-beta-D-GlcpNAc <=> N-acetyl-D-glucosamine + N,N'-diacetylchitobiose | intracellular | 3.2.1.52 | MetaCyc_GJIG_1185_MONOMER | -
MNXR61712_i | an N-acetyl-β-D-hexosaminide + H2O <=> an N-acetyl-β-D-hexosamine + A | intracellular | 3.2.1.52 | MetaCyc_GJIG_1185_MONOMER | -
MNXR62124_i | (S)-4,5-dihydroxypentane-2,3-dione <=> (2R,4S)-2-methyl-2,4-dihydroxydihydrofuran-3-one | intracellular | - | - | -
MNXR62125_i | H2O + (2R,4S)-2-methyl-2,4-dihydroxydihydrofuran-3-one <=> (2R,4S)-2-methyltetrahydrofuran-2,3,3,4-tetrol | intracellular | - | - | -
MNXR63918_i | H2O + 3-trans,5-cis-tetradecadienoyl-CoA <=> H(+) + CoA + 3-trans,5-cis-tetradecadienoate | intracellular | 3.1.2.- | MetaCyc_GJIG_523_MONOMER or MetaCyc_GJIG_565_MONOMER | -
MNXR9193_i | a tRNA pseudouridine32 <=> a tRNA uridine32 | intracellular | 5.4.99.28 | MetaCyc_GJIG_2566_MONOMER or MetaCyc_GJIG_3751_MONOMER | -
MNXR9197_i | a 23S rRNA pseudouridine2457 <=> a 23S rRNA uridine2457 | intracellular | 5.4.99.20 | MetaCyc_GJIG_2566_MONOMER or MetaCyc_GJIG_3751_MONOMER | -
MNXR9199_i | a pseudouridine2605 in 23S rRNA <=> a 23S rRNA uridine2605 | intracellular | 5.4.99.22 | MetaCyc_GJIG_1750_MONOMER or MetaCyc_GJIG_2566_MONOMER or MetaCyc_GJIG_3751_MONOMER | -
MNXR21745_i | a 23S rRNA pseudouridine955/2504/2580 <=> a 23S rRNA uridine955/2504/2580 | intracellular | 5.4.99.24 | MetaCyc_GJIG_1163_MONOMER or MetaCyc_GJIG_2566_MONOMER or MetaCyc_GJIG_3751_MONOMER | -
MNXR9198_i | a 23S rRNA pseudouridine2604 <=> a uridine2604 in 23S rRNA | intracellular | 5.4.99.21 | MetaCyc_GJIG_2566_MONOMER or MetaCyc_GJIG_3751_MONOMER | -
MNXR21744_i | a 23S rRNA pseudouridine1911/1915/1917 <=> a 23S rRNA uridine1911/1915/1917 | intracellular | 5.4.99.23 | MetaCyc_GJIG_2566_MONOMER or MetaCyc_GJIG_3751_MONOMER | -
MNXR63873_i | single-stranded DNA <=> a short RNA Segment | intracellular | 2.7.7.- | MetaCyc_GJIG_3641_MONOMER | -
MNXR24014_i: D-5-monosubstituted-hydantoin racemase | a D-5-monosubstituted hydantoin <=> an L-5-monosubstituted hydantoin | intracellular | 5.1.99.5 | MetaCyc_GJIG_2926_MONOMER | -
MNXR63743_i | L-5-benzyl-hydantoin <=> D-5-benzyl-hydantoin | intracellular | - | MetaCyc_GJIG_2926_MONOMER | -
MNXR62102_i | ATP + cob(I)yrinate a,c-diamide <=> adenosylcob(III)yrinate a,c-diamide + triphosphate(4-) | intracellular | 2.5.1.17 | MetaCyc_GJIG_1749_MONOMER or MetaCyc_GJIG_2432_MONOMER | -
MNXR19002_i: D-glycero-beta-D-manno-heptose-7-phosphate aldose-ketose-isomerase | sedoheptulose 7-phosphate(2-) <=> D-glycero-D-manno-heptose 7-phosphate | intracellular | 5.3.1.28 | MetaCyc_GJIG_236_MONOMER | -
MNXR58824_i | H(+) + D-glycero-beta-D-manno-heptose 1,7-bisphosphate + ADP <=> D-glycero-D-manno-heptose 7-phosphate + ATP | intracellular | 2.7.1.167 | MetaCyc_GJIG_3618_MONOMER | -
MNXR56429_i | H(+) + serine zwitterion + phosphate <=> H(+) + O-phosphonatooxyserine(2-) + H2O | intracellular | 3.1.3.3 | MetaCyc_GJIG_4960_MONOMER | -
MNXR61867_i | H(+) + D-allose-6-phosphate + ADP <=> ATP + beta-D-allose | intracellular | 2.7.1.55 | MetaCyc_GJIG_3495_MONOMER | -
RXN-14029 | a purine 2'-deoxyribonucleoside: + phosphate <=> purine nucleobase + 2-deoxy-alpha-D-ribose 1-phosphate(2-) | intracellular | - | MetaCyc_GJIG_4956_MONOMER | -
MNXR37237_i | purine ribonucleoside + phosphate <=> alpha-D-ribose 1-phosphate(2-) + purine nucleobase | intracellular | 2.4.2.1 | MetaCyc_GJIG_4956_MONOMER | -
MNXR37677_i | purine ribonucleoside + arsenate(2-) <=> ribose-1-arsenate + purine nucleobase | intracellular | 2.4.2.1 | MetaCyc_GJIG_4956_MONOMER | -
MNXR24096_i | H(+) + 3-isopropenyl-6-oxoheptanoate <=> 7-hydroxy-4-isopropenyl-7-methyloxepan-2-one | intracellular | 1.14.13.105 | - | -
MNXR20792_i | (S)-4,5-dihydroxypentane-2,3-dione <=> (2S,4S)-2-methyl-2,4-dihydroxydihydrofuran-3-one | intracellular | - | - | -
MNXR20794_i | H2O + (2S,4S)-2-methyl-2,4-dihydroxydihydrofuran-3-one <=> (2S,4S)-2-methyl-2,3,3,4-tetrahydroxytetrahydrofuran | intracellular | - | - | -
MNXR63184_i | 2-acylglycerol <=> a monoacylglycerol | intracellular | - | - | -
MNXR24190_i | a 3' half-tRNA molecule with a hydroxyl on its 5' end <=> a ligated tRNA | intracellular | 6.5.1.- | MetaCyc_GJIG_158_MONOMER | -
MNXR63002_i | 2-Hydroxy-2,4-pentadienoate <=> (3Z)-2-oxopent-3-enoate | intracellular | - | - | -
MNXR10991_i | H(+) + N-carbamoylglycine <=> hydantoin + H2O | intracellular | 3.5.2.2 | MetaCyc_GJIG_3426_MONOMER | -
MNXR61838_i | ATP + double-stranded DNA <=> a negatively supercoiled DNA + ADP + phosphate | intracellular | 5.99.1.3 | MetaCyc_GJIG_3588_MONOMER or MetaCyc_GJIG_3599_MONOMER or MetaCyc_GJIG_4081_MONOMER or MetaCyc_GJIG_2379_MONOMER | -
MNXR20040_i | a negatively supercoiled DNA <=> a relaxed DNA | intracellular | 5.99.1.2 | MetaCyc_GJIG_5221_MONOMER or MetaCyc_GJIG_3588_MONOMER or MetaCyc_GJIG_3599_MONOMER or MetaCyc_GJIG_4584_MONOMER or MetaCyc_GJIG_1309_MONOMER or MetaCyc_GJIG_1744_MONOMER | -
MNXR20632_i | a phosphorylated isocitrate dehydrogenase + ADP <=> an isocitrate dehydrogenase + ATP | intracellular | 2.7.11.5 | MetaCyc_GJIG_3760_MONOMER | -
MNXR61895_i | H2O + crotonobetainyl-CoA <=> L-carnitinyl-CoA | intracellular | 4.2.1.- | MetaCyc_GJIG_43_MONOMER | -
MNXR19648_i | an AP(apurinic or apyrimidinic) site created by glycosylic bond cleavage <=> AP site removed from DNA | intracellular | 3.1.21.2 | MetaCyc_GJIG_2315_MONOMER | -
RXN-14026 | CMP + H2O <=> cytidine + phosphate | intracellular | - | - | -
MNXR19906_i | cleaved repressor LexA <=> repressor LexA | intracellular | 3.4.21.88 | MetaCyc_GJIG_3722_MONOMER | -
MNXR24194_i | a DNA segment <=> a DNA segment in reverse orientation | intracellular | 5.99.1.- | MetaCyc_GJIG_3147_MONOMER | -
MNXR20621_i | 2 H2O + 2 a phenoxyl radical of a phenolic donor <=> a phenolic donor + hydrogen peroxide | intracellular | 1.11.1.7 | MetaCyc_GJIG_464_MONOMER or MetaCyc_GJIG_1098_MONOMER or MetaCyc_GJIG_2413_MONOMER | -
MNXR21219_i | H2O + phenoxy radical VI <=> phenoxy radical VIII + hydrogen peroxide | intracellular | 1.11.2.- | MetaCyc_GJIG_464_MONOMER or MetaCyc_GJIG_1098_MONOMER or MetaCyc_GJIG_2413_MONOMER | -
MNXR21218_i | H2O + phenoxy radical VI <=> 2 H(+) + phenoxy radical VII + hydrogen peroxide | intracellular | 1.11.2.- | MetaCyc_GJIG_464_MONOMER or MetaCyc_GJIG_1098_MONOMER or MetaCyc_GJIG_2413_MONOMER | -
MNXR63865_i | a C terminal 32 aminoacid peptide + a large subunit of hydrogenase 3 <=> a precursor of large subunit of hydrogenase 3 + H2O | intracellular | 3.4.23.51 | MetaCyc_GJIG_3126_MONOMER | -
MNXR2850_i | D-galacturonate <=> D-tagaturonate | intracellular | 5.3.1.12 | MetaCyc_GJIG_1502_MONOMER or MetaCyc_GJIG_4847_MONOMER | -
MNXR9196_i | a 16S rRNA pseudouridine516 <=> a 16S rRNA uridine516 | intracellular | 5.4.99.19 | MetaCyc_GJIG_2340_MONOMER | -
MNXR9339_i | H2O + adenosylcobalamin 5'-phosphate <=> adenosylcobalamin + phosphate | intracellular | 3.1.3.73 | MetaCyc_GJIG_667_MONOMER | -
MNXR62082_i | phosphate + propanoyl-CoA <=> CoA + propanoyl phosphate | intracellular | 2.3.1.- | MetaCyc_GJIG_2729_MONOMER | -
MNXR20666_i | H2O + a protein-L-tyrosine phosphate <=> a [protein]-L-tyrosine + phosphate | intracellular | 3.1.3.48 | MetaCyc_GJIG_2221_MONOMER | -
MNXR19561_i | H(+) + ADP + a protein-L-tyrosine phosphate <=> ATP + a [protein]-L-tyrosine | intracellular | 2.7.10.1, 2.7.10.2 | MetaCyc_GJIG_2220_MONOMER | -
MNXR19817_i | ADP-D-ribosyl-(dinitrogen reductase) <=> a dinitrogen reductase + ADP-D-ribose | intracellular | 3.2.2.24 | MetaCyc_GJIG_2250_MONOMER | -
MNXR26369_i | H(+) + UDP-N-acetylmuramoyl-L-alanyl-gamma-D-glutamyl-L-lysyl-D-alanyl-D-alanine(3-) + ADP + phosphate <=> ATP + D-alanyl-D-alanine + UDP-N-acetylmuramoyl-L-alanyl-D-gamma-glutamyl-L-lysine(3-) | intracellular | 6.3.2.10 | MetaCyc_GJIG_99_MONOMER | -
MNXR2316_i | (6R)-5,10-methenyltetrahydrofolate + ADP + phosphate <=> (6S)-5-formyltetrahydrofolate(2-) + ATP | intracellular | 6.3.3.2 | MetaCyc_GJIG_4969_MONOMER | -
MNXR11325_i | H(+) + GMP(3-) + adenosylcobalamin 5'-phosphate <=> adenosylcobinamide-GDP + alpha-ribazole 5'-phosphate(2-) | intracellular | 2.7.8.26 | MetaCyc_GJIG_2126_MONOMER | -
MNXR62122_i | H(+) + L-xylulose 5-phosphate(2-) + ADP <=> L(or D)-ribulose + ATP | intracellular | 2.7.1.16 | MetaCyc_GJIG_74_MONOMER | -
MNXR5448_i | H(+) + ADP + L-ribulose 5-phosphate(2-) <=> ATP + L-ribulose | intracellular | 2.7.1.16 | - | -
MNXR5440_i | L-ribulose <=> L-arabinopyranose | intracellular | 5.3.1.4 | MetaCyc_GJIG_73_MONOMER | -
MNXR63919_i | 3-trans,5-cis-tetradecadienoyl-CoA <=> 2-trans,5-cis-tetradecadienoyl-CoA | intracellular | - | - | -
MNXR24269_i | H2O + 2-trans,5-cis-tetradecadienoyl-CoA <=> 3-hydroxy-5-cis-tetradecenoyl-CoA | intracellular | - | - | -
MNXR300_i: D-arabinose-5-phosphate aldose-ketose-isomerase | D-arabinose 5-phosphate <=> D-ribulose 5-phosphate(2-) | intracellular | 5.3.1.13 | MetaCyc_GJIG_3138_MONOMER or MetaCyc_GJIG_4676_MONOMER | -
MNXR4586_i | H(+) + D-ribulose 5-phosphate(2-) + ADP <=> ATP + D-ribulose | intracellular | 2.7.1.16, 2.7.1.47 | - | -
MNXR20574_i | H(+) + ADP + an N-acyl-D-mannosamine 6-phosphate <=> ATP + an N-acyl-D-mannosamine | intracellular | 2.7.1.60 | MetaCyc_GJIG_4652_MONOMER | -
MNXR20571_i | an N-acyl-D-mannosamine <=> an N-acyl-D-glucosamine | intracellular | 5.1.3.8 | MetaCyc_GJIG_3915_MONOMER | -
MNXR24434_i | trehalose-trans-methoxy-mono-mycolate + phosphate <=> 6-O-trans-methoxy-mycolyl-trehalose-6-phosphate + H2O | intracellular | 3.1.3.12 | MetaCyc_GJIG_1967_MONOMER | -
MNXR24433_i | trehalose-cis-methoxy-mono-mycolate + phosphate <=> 6-O-cis-methoxy-mycolyl-trehalose-6-phosphate + H2O | intracellular | 3.1.3.12 | MetaCyc_GJIG_1967_MONOMER | -
MNXR24436_i | trehalose-trans-keto-mono-mycolate + phosphate <=> 6-O-trans-keto-mycolyl-trehalose-6-phosphate + H2O | intracellular | 3.1.3.12 | MetaCyc_GJIG_1967_MONOMER | -
MNXR24432_i | alpha,alpha'-trehalose 6-mycolate + phosphate <=> 6-O-mycolyl-trehalose-6-phosphate + H2O | intracellular | 3.1.3.12 | MetaCyc_GJIG_1967_MONOMER | -
MNXR24435_i | trehalose-cis-keto-mono-mycolate + phosphate <=> 6-O-cis-keto-mycolyl-trehalose-6-phosphate + H2O | intracellular | 3.1.3.12 | MetaCyc_GJIG_1967_MONOMER | -
MNXR49336_i | peptidylproline (ω = 180) <=> peptidylproline (ω = 0) | intracellular | 5.2.1.8 | MetaCyc_GJIG_573_MONOMER or MetaCyc_GJIG_4017_MONOMER or MetaCyc_GJIG_65_MONOMER or MetaCyc_GJIG_510_MONOMER or MetaCyc_GJIG_3293_MONOMER or MetaCyc_GJIG_4490_MONOMER or MetaCyc_GJIG_4514_MONOMER or MetaCyc_GJIG_4516_MONOMER | -
MNXR19655_i | DNA combined with exogenous DNA to form a recombinational junction <=> resolution of recombinational junction formation of two intact strands | intracellular | 3.1.22.4 | MetaCyc_GJIG_5078_MONOMER or MetaCyc_GJIG_1924_MONOMER | -
MNXR24217_i | a peptidoglycan polymer <=> a peptidoglycan polymer with GlcNAc end + a peptidoglycan polymer with 1,6-anhydromuropeptide end | intracellular | 3.2.1.- | MetaCyc_GJIG_228_MONOMER or MetaCyc_GJIG_2896_MONOMER or MetaCyc_GJIG_5065_MONOMER or MetaCyc_GJIG_5119_MONOMER | -
MNXR22022_i | H2O + benzyl-6-hydroxy-2-cyclohexene-on-oyl <=> H(+) + benzyl alcohol + 6-hydroxy-2-cyclohexen-one-carboxylate | intracellular | 3.1.1.1 | MetaCyc_GJIG_4455_MONOMER | -
MNXR22021_i | H2O + salicyl-6-hydroxy-2-cyclohexene-on-oyl <=> H(+) + salicyl alcohol + 6-hydroxy-2-cyclohexen-one-carboxylate | intracellular | 3.1.1.1 | MetaCyc_GJIG_4455_MONOMER | -
MNXR24206_i | an insertion sequence element IS30 <=> an insertion sequence IS30 with integrated transposon | intracellular | 2.7.7.- | MetaCyc_GJIG_1982_MONOMER or MetaCyc_GJIG_1983_MONOMER or MetaCyc_GJIG_2687_MONOMER or MetaCyc_GJIG_3904_MONOMER or MetaCyc_GJIG_4881_MONOMER | -
MNXR48354_i | a tRNA pseudouridine38-40 <=> a tRNA uridine38-40 | intracellular | 5.4.99.12 | MetaCyc_GJIG_68_MONOMER or MetaCyc_GJIG_3096_MONOMER or MetaCyc_GJIG_4720_MONOMER | -
MNXR62606_i | H2O + Asn-tRNA(Asn) <=> 2 H(+) + L-asparagine zwitterion + tRNA(Asn) | intracellular | 3.1.1.29 | MetaCyc_GJIG_206_MONOMER or MetaCyc_GJIG_1826_MONOMER | -
MNXR63859_i | double-stranded DNA <=> a 5'-phosphooligonucleotide | intracellular | 3.1.11.5 | MetaCyc_GJIG_2902_MONOMER or MetaCyc_GJIG_2903_MONOMER or MetaCyc_GJIG_2905_MONOMER | -
MNXR24324_i | AMP + RNase II substrate with no poly-A tail <=> RNase II poly-A substrate mRNA | intracellular | 3.1.13.1 | MetaCyc_GJIG_1435_MONOMER or MetaCyc_GJIG_1728_MONOMER or MetaCyc_GJIG_4622_MONOMER | -
RXN-14006 | S-methyl-5-thio-D-ribulose 1-phosphate(2-) <=> 1-methylthio-xylulose 5-phosphate: C6H11O7PS | intracellular | - | - | -
MNXR726_i: ATP:1,6-anhydro-N-acetylmuramate 6-phosphotransferase | H2O + 1,6-anhydro-N-acetyl-beta-muramate + ATP <=> H(+) + N-acetyl-beta-muramate 6-phosphate + ADP | intracellular | 2.7.1.170 | MetaCyc_GJIG_1445_MONOMER | -
MNXR24195_i | 2 H(+) + N-ethylmaleimide <=> N-ethylsuccinimide | intracellular | 1.-.-.- | MetaCyc_GJIG_1437_MONOMER | -
MNXR62919_i | H2O + phosphatidylglycerophosphate (1-octadecenoyl(9Z), 2-palmitoyl) <=> phosphate + 1-18:1-2-16:0-phosphatidylglycerol | intracellular | 3.1.3.27 | MetaCyc_GJIG_480_MONOMER or MetaCyc_GJIG_1737_MONOMER | -
MNXR59119_i: ATP:protein phosphotransferase | ATP + protein polypeptide chain <=> a phosphoprotein + ADP | intracellular | 2.7.1.13, 2.7.11.1, 2.7.11.10, 2.7.11.11, 2.7.11.12, 2.7.11.13, 2.7.11.17, 2.7.11.21, 2.7.11.22, 2.7.11.24, 2.7.11.25, 2.7.11.30, 2.7.11.8, 2.7.11.9, 2.7.12.1, 2.7.12.2 | MetaCyc_GJIG_1285_MONOMER | -
MNXR37040_i: beta-Lactamhydrolase | beta-lactam + H2O <=> a substituted β-amino acid | intracellular | 3.5.2.6 | MetaCyc_GJIG_1246_MONOMER | -
BIOMASS_REACTION | glycine + L-tyrosine zwitterion + L-aspartate(1-) + L-lysinium(1+) + L-threonine zwitterion + L-isoleucine zwitterion + L-leucine zwitterion + L-valine zwitterion + L-argininium(1+) + L-asparagine zwitterion + glutamate(1-) + L-glutamine zwitterion + L-proline + L-histidine zwitterion + L-alanine zwitterion + L-serine + L-cysteine zwitterion + L-methionine zwitterion + L-phenylalanine + L-tryptophan zwitterion + AMP + GMP(3-) + CMP + UMP(2-) + dAMP + dGMP(2-) + dCMP(2-) + dTMP + glycogen + ATP => ADP + phosphate + biomass | biomass | - | - | -
MNXR20341_i | H2O + long chain polyphosphate <=> long chain polyphosphate + phosphate | intracellular | 3.6.1.11 | MetaCyc_GJIG_2470_MONOMER | -
MNXR20651_i | ATP + long chain polyphosphate <=> long chain polyphosphate + ADP | intracellular | 2.7.4.1 | MetaCyc_GJIG_2469_MONOMER | -
MNXR63593_i | hydrogen peroxide + 2 Betanidin <=> betanidin quinone + 2 H2O + Betanidin | intracellular | 1.11.1.7 | MetaCyc_GJIG_464_MONOMER or MetaCyc_GJIG_1098_MONOMER or MetaCyc_GJIG_2413_MONOMER | -